Fatty acid biosynthesis in [Clostridium] leptum DSM 753
Subsystem of . (ModelSEED/MicrobiomeNotebooks), a genome-scale metabolic model of [Clostridium] leptum DSM 753. It holds 38 reactions and 15 genes.
The model file names no subsystems; reactions are grouped by the subsystem or pathway that their identifiers have in BiGG, VMH, KEGG or MetaCyc, so a group may be only a fragment of its pathway.

1. (3R)-3-Hydroxybutanoyl-[acyl-carrier-protein] hydro-lyase (rxn05334_c0), EC 2.3.1.85, 2.3.1.86, 4.2.1.58
   (R)-3-Hydroxyoctanoyl-[acyl-carrier protein] <=> H2O + (2E)-Octenoyl-[acp]  (cytosol)
   Genes: OMPHBF_11870

2. Octanoyl-[acyl-carrier protein]:malonyl-CoA C-acyltransferase(decarboxylating, oxoacyl- and enoyl-reducing) (rxn05325_c0), EC 1.3.1.9, 2.3.1.86
   NADH + H+ + (2E)-Octenoyl-[acp] => NAD + Octanoyl-ACP  (cytosol)
   Genes: OMPHBF_10320

3. fatty-acyl-ACP hydrolase (rxn08438_c0), EC 3.1.2.-, 3.1.2.14
   H2O + Octanoyl-ACP => H+ + octanoate + ACP  (cytosol)
   Genes: OMPHBF_06205

4. [Acyl-carrier-protein] acetyltransferase (rxn05458_c0)
   CoA + H+ + hexadecanoyl-acp <=> Palmitoyl-CoA + ACP  (cytosol)
   Genes: OMPHBF_11890

5. Malonyl-CoA:[acyl-carrier-protein] S-malonyltransferase (rxn05465_c0), EC 2.3.1.39, 2.3.1.85, 2.3.1.86
   H+ + Malonyl-CoA + ACP <=> CoA + Malonyl-acyl-carrierprotein-  (cytosol)
   Genes: OMPHBF_11890 and (OMPHBF_02275 or OMPHBF_06095 or OMPHBF_11895)

6. butyryl-[acyl-carrier protein]:malonyl-[acyl-carrier-protein] C-acyltransferase (decarboxylating) (rxn05346_c0), EC 2.3.1.179, 2.3.1.180, 2.3.1.41
   Butyryl-ACP + Malonyl-acyl-carrierprotein- => CO2 + 3-Oxohexanoyl-[acp] + ACP  (cytosol)
   Genes: OMPHBF_11900 or OMPHBF_11880

7. (3R)-3-Hydroxyhexanoyl-[acyl-carrier-protein]:NADP+ oxidoreductase (rxn05337_c0), EC 1.1.1.100, 2.3.1.85, 2.3.1.86
   NADP + D-3-Hydroxyhexanoyl-[acp] <=> NADPH + 3-Oxohexanoyl-[acp]  (cytosol)
   Genes: OMPHBF_11885 or OMPHBF_11885

8. acetyl-CoA:[acyl-carrier-protein] S-acetyltransferase (rxn05349_c0), EC 2.3.1.179, 2.3.1.180, 2.3.1.38
   Acetyl-CoA + ACP <=> CoA + Acetyl-ACP  (cytosol)
   Genes: OMPHBF_02275 or OMPHBF_06095 or OMPHBF_11895

9. Acyl-[acyl-carrier-protein]:malonyl-[acyl-carrier-protein] C-acyltransferase (decarboxylating) (rxn05347_c0), EC 2.3.1.179, 2.3.1.180, 2.3.1.41
   Malonyl-acyl-carrierprotein- + Acetyl-ACP => CO2 + Acetoacetyl-ACP + ACP  (cytosol)
   Genes: OMPHBF_11900 or OMPHBF_11880

10. (3R)-3-Hydroxybutanoyl-[acyl-carrier protein]:NADP+ oxidoreductase (rxn05339_c0), EC 1.1.1.100, 2.3.1.85, 2.3.1.86
   NADP + (R)-3-Hydroxybutanoyl-[acyl-carrier protein] <=> NADPH + Acetoacetyl-ACP  (cytosol)
   Genes: OMPHBF_11885 or OMPHBF_11885

11. hexanoyl-[acyl-carrier protein]:malonyl-[acyl-carrier-protein] C-acyltransferase (decarboxylating) (rxn05350_c0), EC 2.3.1.179, 2.3.1.180, 2.3.1.41
   H+ + Hexanoyl-ACP + Malonyl-acyl-carrierprotein- => CO2 + 3-oxooctanoyl-acp + ACP  (cytosol)
   Genes: OMPHBF_11900 or OMPHBF_11880

12. (3R)-3-Hydroxyoctanoyl-[acyl-carrier-protein]:NADP+ oxidoreductase (rxn05341_c0), EC 1.1.1.100, 2.3.1.85, 2.3.1.86
   NADP + (R)-3-Hydroxyoctanoyl-[acyl-carrier protein] <=> NADPH + H+ + 3-oxooctanoyl-acp  (cytosol)
   Genes: OMPHBF_11885 or OMPHBF_11885

13. FabH (rxn08766_c0), EC 2.3.1.180
   Acetyl-CoA + Malonyl-acyl-carrierprotein- => CoA + CO2 + Acetoacetyl-ACP  (cytosol)
   Genes: OMPHBF_11900

14. Decanoyl-[acyl-carrier protein]:malonyl-[acyl-carrier-protein] C-acyltransferase (decarboxylating) (rxn05348_c0), EC 2.3.1.179, 2.3.1.180, 2.3.1.41
   Decanoyl-ACP + Malonyl-acyl-carrierprotein- => CO2 + 3-oxododecanoyl-acp + ACP  (cytosol)
   Genes: OMPHBF_11900 or OMPHBF_11880

15. (3R)-3-Hydroxydodecanoyl-[acyl-carrier-protein]:NADP+ oxidoreductase (rxn05340_c0), EC 1.1.1.100, 2.3.1.85, 2.3.1.86
   NADP + D-3-Hydroxydodecanoyl-[acp] <=> NADPH + 3-oxododecanoyl-acp  (cytosol)
   Genes: OMPHBF_11885 or OMPHBF_11885

16. dodecanoyl-[acyl-carrier-protein]:malonyl-[acyl-carrier-protein] C-acyltransferase (decarboxylating) (rxn05345_c0), EC 2.3.1.179, 2.3.1.180, 2.3.1.41
   Dodecanoyl-ACP + Malonyl-acyl-carrierprotein- => CO2 + 3-oxotetradecanoyl-acp + ACP  (cytosol)
   Genes: OMPHBF_11900 or OMPHBF_11880

17. (3R)-3-Hydroxytetradecanoyl-[acyl-carrier-protein]:NADP+ oxidoreductase (rxn05342_c0), EC 1.1.1.100, 2.3.1.85, 2.3.1.86
   NADP + HMA <=> NADPH + 3-oxotetradecanoyl-acp  (cytosol)
   Genes: OMPHBF_11885 or OMPHBF_11885

18. Tetradecanoyl-[acyl-carrier protein]:malonyl-[acyl-carrier-protein] C-acyltransferase (decarboxylating) (rxn05344_c0), EC 2.3.1.179, 2.3.1.180, 2.3.1.41
   Myristoyl-ACP + Malonyl-acyl-carrierprotein- => CO2 + 3-oxohexadecanoyl-acp + ACP  (cytosol)
   Genes: OMPHBF_11900 or OMPHBF_11880

19. (3R)-3-Hydroxypalmitoyl-[acyl-carrier-protein]:NADP+ oxidoreductase (rxn05336_c0), EC 1.1.1.100, 2.3.1.85, 2.3.1.86
   NADP + R-3-hydroxypalmitoyl-acyl-carrierprotein- <=> NADPH + 3-oxohexadecanoyl-acp  (cytosol)
   Genes: OMPHBF_11885 or OMPHBF_11885

20. Octanoyl-[acyl-carrier protein]:malonyl-[acyl-carrier-protein] C-acyltransferase (decarboxylating) (rxn05343_c0), EC 2.3.1.179, 2.3.1.180, 2.3.1.41
   Octanoyl-ACP + Malonyl-acyl-carrierprotein- => CO2 + 3-oxodecanoyl-acp + ACP  (cytosol)
   Genes: OMPHBF_11900 or OMPHBF_11880

21. (3R)-3-Hydroxydecanoyl-[acyl-carrier-protein]:NADP+ oxidoreductase (rxn05338_c0), EC 1.1.1.100, 2.3.1.85, 2.3.1.86
   NADP + (R)-3-Hydroxydecanoyl-[acyl-carrier protein] <=> NADPH + H+ + 3-oxodecanoyl-acp  (cytosol)
   Genes: OMPHBF_11885 or OMPHBF_11885

22. (3R)-3-Hydroxybutanoyl-[acyl-carrier-protein] hydro-lyase (rxn05329_c0), EC 4.2.1.58
   (R)-3-Hydroxybutanoyl-[acyl-carrier protein] <=> H2O + But-2-enoyl-[acyl-carrier protein]  (cytosol)
   Genes: OMPHBF_11870

23. Butyryl-[acyl-carrier protein]:malonyl-CoA C-acyltransferase(decarboxylating, oxoacyl- and enoyl-reducing) (rxn05322_c0), EC 1.3.1.9, 2.3.1.86
   NADH + 2 H+ + But-2-enoyl-[acyl-carrier protein] => NAD + Butyryl-ACP  (cytosol)
   Genes: OMPHBF_10320

24. (3R)-3-Hydroxypalmitoyl-[acyl-carrier-protein] hydro-lyase (rxn05335_c0), EC 2.3.1.85, 2.3.1.86, 4.2.1.59
   HMA <=> H2O + (2E)-Tetradecenoyl-[acp]  (cytosol)
   Genes: OMPHBF_11870

25. Tetradecanoyl-[acyl-carrier protein]:malonyl-CoA C-acyltransferase(decarboxylating, oxoacyl- and enoyl-reducing) (rxn05323_c0), EC 1.3.1.9, 2.3.1.86
   NADH + 2 H+ + (2E)-Tetradecenoyl-[acp] => NAD + Myristoyl-ACP  (cytosol)
   Genes: OMPHBF_10320

26. (3R)-3-Hydroxybutanoyl-[acyl-carrier-protein] hydro-lyase (rxn05330_c0), EC 2.3.1.85, 2.3.1.86, 4.2.1.58
   D-3-Hydroxyhexanoyl-[acp] <=> H2O + (2E)-Hexenoyl-[acp]  (cytosol)
   Genes: OMPHBF_11870

27. Hexanoyl-[acyl-carrier protein]:malonyl-CoA C-acyltransferase(decarboxylating, oxoacyl- and enoyl-reducing) (rxn05326_c0), EC 1.3.1.9, 2.3.1.86
   NADH + H+ + (2E)-Hexenoyl-[acp] => NAD + Hexanoyl-ACP  (cytosol)
   Genes: OMPHBF_10320

28. (3R)-3-Hydroxybutanoyl-[acyl-carrier-protein] hydro-lyase (rxn05331_c0), EC 2.3.1.85, 2.3.1.86, 4.2.1.58
   D-3-Hydroxydodecanoyl-[acp] <=> H2O + (2E)-Dodecenoyl-[acp]  (cytosol)
   Genes: OMPHBF_11870

29. Dodecanoyl-[acyl-carrier protein]:malonyl-CoA C-acyltransferase(decarboxylating, oxoacyl- and enoyl-reducing) (rxn05324_c0), EC 1.3.1.9, 2.3.1.86
   NADH + 2 H+ + (2E)-Dodecenoyl-[acp] => NAD + Dodecanoyl-ACP  (cytosol)
   Genes: OMPHBF_10320

30. Dodecanoyl-[acyl-carrier-protein] hydrolase (rxn06556_c0), EC 3.1.2.14, 3.1.2.21
   H2O + Dodecanoyl-ACP => H+ + ddca + ACP  (cytosol)
   Genes: OMPHBF_06205

31. Acetyl-CoA:carbon-dioxide ligase (ADP-forming) (rxn00533_c0), EC 6.4.1.2
   ATP + Acetyl-CoA + H2CO3 => ADP + Phosphate + H+ + Malonyl-CoA  (cytosol)
   Genes: OMPHBF_10855 or OMPHBF_11855 or OMPHBF_10855 or OMPHBF_11860

32. (3R)-3-Hydroxypalmitoyl-[acyl-carrier-protein] hydro-lyase (rxn05332_c0), EC 2.3.1.85, 2.3.1.86, 4.2.1.61
   R-3-hydroxypalmitoyl-acyl-carrierprotein- <=> H2O + (2E)-Hexadecenoyl-[acp]  (cytosol)
   Genes: OMPHBF_11870

33. Hexadecanoyl-[acyl-carrier protein]:malonyl-CoA C-acyltransferase(decarboxylating, oxoacyl- and enoyl-reducing) (rxn05328_c0), EC 1.3.1.9, 2.3.1.86
   NADH + H+ + (2E)-Hexadecenoyl-[acp] => NAD + hexadecanoyl-acp  (cytosol)
   Genes: OMPHBF_10320

34. Oleoyl-[acyl-carrier-protein] hydrolase (rxn06033_c0), EC 2.3.1.85, 3.1.2.14
   H2O + hexadecanoyl-acp => Palmitate + ACP  (cytosol)
   Genes: OMPHBF_06205

35. Palmitate:CoA ligase (AMP-forming) (rxn00947_c0), EC 6.2.1.3
   ATP + CoA + Palmitate => PPi + AMP + H+ + Palmitoyl-CoA  (cytosol)
   Genes: OMPHBF_06090 or OMPHBF_12400

36. (3R)-3-Hydroxybutanoyl-[acyl-carrier-protein] hydro-lyase (rxn05333_c0), EC 2.3.1.85, 2.3.1.86, 4.2.1.58
   (R)-3-Hydroxydecanoyl-[acyl-carrier protein] <=> H2O + H+ + (2E)-Decenoyl-[acp]  (cytosol)
   Genes: OMPHBF_11870

37. Decanoyl-[acyl-carrier protein]:malonyl-CoA C-acyltransferase(decarboxylating, oxoacyl- and enoyl-reducing) (rxn05327_c0), EC 1.3.1.9, 2.3.1.86
   NADH + 2 H+ + (2E)-Decenoyl-[acp] => NAD + Decanoyl-ACP  (cytosol)
   Genes: OMPHBF_10320

38. fatty-acyl-ACP hydrolase (rxn08433_c0), EC 3.1.2.-, 3.1.2.14
   H2O + Decanoyl-ACP => H+ + Decanoate + ACP  (cytosol)
   Genes: OMPHBF_06205